One subsystem of tullyi_gcf (tomstoten/bionetwork_project), a genome-scale metabolic model of an organism or community that the file does not name: 1 reaction.
The model file names no subsystems; reactions are grouped by the subsystem or pathway that their identifiers have in BiGG, VMH, KEGG or MetaCyc, so a group may be only a fragment of its pathway.

Boundary reactions, cytosol, both ways: (2S)-2-[2-(1H-indol-3-yl)acetamido]butanedioate.

Subsystem: indole-3-acetate inactivation II